FNEB6-bin-10_model_KBase_model (celawson87/reverseEcology): Pyrimidine metabolism
Organism: an organism or community that the file does not name
42 reactions and 48 genes.
The model file names no subsystems; reactions are grouped by the subsystem or pathway that their identifiers have in BiGG, VMH, KEGG or MetaCyc, so a group may be only a fragment of its pathway.

1. ATP:CMP phosphotransferase (rxn00364_c0), EC 2.7.4.14, 2.7.4.25
   ATP + CMP + H+ ⇌ ADP + CDP  (cytosol_0)
   Genes: FNEB6-bin-10.genome.CDS.13769

2. 2'-Deoxycytidine diphosphate:oxidized-thioredoxin 2'-oxidoreductase (rxn06076_c0), EC 1.17.4.1
   CDP + trdrd → H2O + dCDP + trdox  (cytosol_0)
   Genes: ((FNEB6-bin-10.genome.CDS.10822)) or ((FNEB6-bin-10.genome.CDS.10823))

3. ATP dCDP phosphotransferase (rxn01673_c0), EC 2.7.4.6
   ATP + dCDP ⇌ ADP + dCTP  (cytosol_0)
   Genes: FNEB6-bin-10.genome.CDS.12918

4. dCTP aminohydrolase (rxn01672_c0), EC 3.5.4.13
   H2O + H+ + dCTP → NH3 + dUTP  (cytosol_0)
   Genes: FNEB6-bin-10.genome.CDS.12499

5. ATP dUDP phosphotransferase (rxn01678_c0), EC 2.7.4.6
   ATP + dUDP ⇌ ADP + dUTP  (cytosol_0)
   Genes: FNEB6-bin-10.genome.CDS.12918

6. dUTP nucleotidohydrolase (rxn01519_c0), EC 3.6.1.19, 3.6.1.23
   H2O + dUTP → PPi + 2 H+ + dUMP  (cytosol_0)
   Genes: ((FNEB6-bin-10.genome.CDS.13750)) or ((FNEB6-bin-10.genome.CDS.13803))

7. dCTP aminohydrolase (dUMP-forming) (rxn05059_c0), EC 3.5.4.30
   2 H2O + dCTP ⇌ PPi + NH3 + H+ + dUMP  (cytosol_0)
   Genes: FNEB6-bin-10.genome.CDS.11447

8. ATP dUMP phosphotransferase (rxn01517_c0), EC 2.7.4.4, 2.7.4.9
   ATP + H+ + dUMP ⇌ ADP + dUDP  (cytosol_0)
   Genes: FNEB6-bin-10.genome.CDS.12893 or FNEB6-bin-10.genome.CDS.12001

9. 2 Deoxyuridine 5 monophosphate phosphohydrolase (rxn01521_c0), EC 3.1.3.5
   H2O + dUMP → Phosphate + Deoxyuridine  (cytosol_0)
   Genes: ((FNEB6-bin-10.genome.CDS.10224)) or ((FNEB6-bin-10.genome.CDS.13238))

10. 5,10-Methylenetetrahydrofolate:dUMP C-methyltransferase (rxn01520_c0), EC 2.1.1.45
   5-10-Methylenetetrahydrofolate + dUMP → dTMP + Dihydrofolate  (cytosol_0)
   Genes: FNEB6-bin-10.genome.CDS.12573

11. Thymidylate 5'-phosphohydrolase (rxn01145_c0), EC 3.1.3.35, 3.1.3.5
   H2O + dTMP → Phosphate + Thymidine  (cytosol_0)
   Genes: FNEB6-bin-10.genome.CDS.10224

12. ATP:dTMP phosphotransferase (rxn01513_c0), EC 2.7.4.12, 2.7.4.13, 2.7.4.9
   ATP + H+ + dTMP ⇌ ADP + dTDP  (cytosol_0)
   Genes: FNEB6-bin-10.genome.CDS.14094 or FNEB6-bin-10.genome.CDS.10575

13. ATP dTDP phosphotransferase (rxn01512_c0), EC 2.7.4.6
   ATP + dTDP ⇌ ADP + TTP  (cytosol_0)
   Genes: FNEB6-bin-10.genome.CDS.12918

14. ATP dCMP phosphotransferase (rxn01219_c0), EC 2.7.4.14, 2.7.4.25
   ATP + H+ + dCMP ⇌ ADP + dCDP  (cytosol_0)
   Genes: FNEB6-bin-10.genome.CDS.13769

15. NADPH oxidized thioredoxin oxidoreductase (rxn05289_c0), EC 1.6.4.5, 1.8.1.9
   NADPH + H+ + trdox ⇌ NADP + trdrd  (cytosol_0)
   Genes: FNEB6-bin-10.genome.CDS.9839 or FNEB6-bin-10.genome.CDS.12283 or FNEB6-bin-10.genome.CDS.9034 or FNEB6-bin-10.genome.CDS.8727 or FNEB6-bin-10.genome.CDS.11221 or FNEB6-bin-10.genome.CDS.12458

16. 2 Deoxyuridine 5 diphosphate oxidized thioredoxin 2 oxidoreductase (rxn06075_c0), EC 1.17.4.1
   UDP + trdrd → H2O + dUDP + trdox  (cytosol_0)
   Genes: ((FNEB6-bin-10.genome.CDS.10822)) or ((FNEB6-bin-10.genome.CDS.10823))

17. ATP CDP phosphotransferase (rxn00409_c0), EC 2.7.4.6
   ATP + CDP ⇌ ADP + CTP  (cytosol_0)
   Genes: FNEB6-bin-10.genome.CDS.12918

18. UTP:ammonia ligase(ADP-forming) (rxn00410_c0), EC 6.3.4.2
   ATP + NH3 + UTP ⇌ ADP + Phosphate + CTP + 2 H+  (cytosol_0)
   Genes: ((FNEB6-bin-10.genome.CDS.10303)) or ((FNEB6-bin-10.genome.CDS.14032))

19. CTP aminohydrolase (rxn00407_c0), EC 3.5.4.13
   H2O + CTP + H+ → NH3 + UTP  (cytosol_0)
   Genes: FNEB6-bin-10.genome.CDS.12499

20. UTP L glutamine amido ligase ADP forming (rxn00412_c0), EC 6.3.4.2
   H2O + ATP + L-Glutamine + UTP → ADP + Phosphate + L-Glutamate + CTP + 2 H+  (cytosol_0)
   Genes: ((FNEB6-bin-10.genome.CDS.10303)) or ((FNEB6-bin-10.genome.CDS.14032))

21. ATP UDP phosphotransferase (rxn00117_c0), EC 2.7.4.6
   ATP + UDP ⇌ ADP + UTP  (cytosol_0)
   Genes: FNEB6-bin-10.genome.CDS.12918

22. 2'-Deoxycytidine 5'-monophosphate phosphohydrolase (rxn01218_c0), EC 3.1.3.-, 3.1.3.5
   H2O + dCMP → Phosphate + Deoxycytidine  (cytosol_0)
   Genes: FNEB6-bin-10.genome.CDS.10224

23. Deoxycytidine aminohydrolase (rxn01800_c0), EC 3.5.4.14, 3.5.4.5
   H2O + H+ + Deoxycytidine → NH3 + Deoxyuridine  (cytosol_0)
   Genes: ((FNEB6-bin-10.genome.CDS.11447)) or ((FNEB6-bin-10.genome.CDS.14007))

24. Cytosine aminohydrolase (rxn00717_c0), EC 3.5.4.1
   H2O + H+ + Cytosine → NH3 + Uracil  (cytosol_0)
   Genes: FNEB6-bin-10.genome.CDS.7523

25. uracil hydro lyase adding D ribose 5 phosphatepseudouridine 5 phosphate forming (rxn00776_c0), EC 3.2.-.-, 4.2.1.70
   Uracil + ribose-5-phosphate → H2O + Pseudouridine 5'-phosphate  (cytosol_0)
   Genes: ((FNEB6-bin-10.genome.CDS.9444) and (FNEB6-bin-10.genome.CDS.13726)) or ((FNEB6-bin-10.genome.CDS.9764) and (FNEB6-bin-10.genome.CDS.1141) and (FNEB6-bin-10.genome.CDS.10166))

26. UMP diphosphate phospho alpha D ribosyltransferase (rxn00711_c0), EC 2.4.2.9
   Uracil + PRPP → PPi + H+ + UMP  (cytosol_0)
   Genes: FNEB6-bin-10.genome.CDS.12109 or FNEB6-bin-10.genome.CDS.12066

27. Uridine 5'-monophosphate phosphohydrolase (rxn00708_c0), EC 3.1.3.5
   H2O + UMP → Phosphate + Uridine  (cytosol_0)
   Genes: FNEB6-bin-10.genome.CDS.10224

28. ATP UMP phosphotransferase (rxn00119_c0), EC 2.7.4.14, 2.7.4.22, 2.7.4.4
   ATP + H+ + UMP ⇌ ADP + UDP  (cytosol_0)
   Genes: ((FNEB6-bin-10.genome.CDS.8411)) or ((FNEB6-bin-10.genome.CDS.12893 or FNEB6-bin-10.genome.CDS.12001))

29. Orotidine 5 phosphate diphosphate phospho alpha D ribosyl transferase (rxn01362_c0), EC 2.4.2.10
   PRPP + Orotate → PPi + H+ + Orotidylic acid  (cytosol_0)
   Genes: ((FNEB6-bin-10.genome.CDS.14226)) or ((FNEB6-bin-10.genome.CDS.12863))

30. orotidine 5 phosphate carboxy lyase UMP forming (rxn00710_c0), EC 4.1.1.23
   H+ + Orotidylic acid → CO2 + UMP  (cytosol_0)
   Genes: FNEB6-bin-10.genome.CDS.13835

31. (S)-Dihydroorotate amidohydrolase (rxn01465_c0), EC 3.5.2.3
   H2O + S-Dihydroorotate ⇌ H+ + N-Carbamoyl-L-aspartate  (cytosol_0)
   Genes: ((FNEB6-bin-10.genome.CDS.12612 or FNEB6-bin-10.genome.CDS.8602)) or ((FNEB6-bin-10.genome.CDS.12045))

32. Cytidine-5'-monophosphate phosphohydrolase (rxn00363_c0), EC 3.1.3.5, 3.1.3.91
   H2O + CMP → Phosphate + Cytidine  (cytosol_0)
   Genes: FNEB6-bin-10.genome.CDS.10224

33. ITP:cytidine 5'-phosphotransferase (rxn00707_c0), EC 2.7.1.48
   ITP + Cytidine ⇌ CMP + H+ + IDP  (cytosol_0)
   Genes: FNEB6-bin-10.genome.CDS.13769

34. Cytidine aminohydrolase (rxn01368_c0), EC 3.5.4.5
   H2O + H+ + Cytidine → NH3 + Uridine  (cytosol_0)
   Genes: ((FNEB6-bin-10.genome.CDS.11447)) or ((FNEB6-bin-10.genome.CDS.14007))

35. 5-Methylcytosine aminohydrolase (rxn01025_c0), EC 3.5.4.1
   H2O + H+ + 5-Methylcytosine → NH3 + Thymine  (cytosol_0)
   Genes: FNEB6-bin-10.genome.CDS.7523

36. P1 P4 bis5 uridyl tetraphosphate uridylohydrolase (rxn00714_c0), EC 3.6.1.17
   H2O + UppppU → UTP + H+ + UMP  (cytosol_0)
   Genes: FNEB6-bin-10.genome.CDS.8567

37. hydrogen carbonate L glutamine amido ligase ADP forming carbamate phosphorylating (rxn00414_c0), EC 6.3.5.5
   H2O + 2 ATP + L-Glutamine + H2CO3 → 2 ADP + Phosphate + L-Glutamate + 2 H+ + Carbamoylphosphate  (cytosol_0)
   Genes: (FNEB6-bin-10.genome.CDS.8723) and (FNEB6-bin-10.genome.CDS.8711)

38. Carbamoyl-phosphate:L-aspartate carbamoyltransferase (rxn01018_c0), EC 2.1.3.2
   L-Aspartate + Carbamoylphosphate → Phosphate + H+ + N-Carbamoyl-L-aspartate  (cytosol_0)
   Genes: FNEB6-bin-10.genome.CDS.8603

39. 5,6-Dihydrouracil amidohydrolase (rxn01626_c0), EC 3.5.2.2
   H2O + Hydrouracil → H+ + 3-Ureidopropanoate  (cytosol_0)
   Genes: ((FNEB6-bin-10.genome.CDS.12072 or FNEB6-bin-10.genome.CDS.12138)) or ((FNEB6-bin-10.genome.CDS.8431 or FNEB6-bin-10.genome.CDS.10371))

40. N-Carbamoyl-beta-alanine amidohydrolase (rxn00654_c0), EC 3.5.1.6
   H2O + 2 H+ + 3-Ureidopropanoate → CO2 + NH3 + beta-Alanine  (cytosol_0)
   Genes: FNEB6-bin-10.genome.CDS.11665

41. 5,6-Dihydrothymine amidohydrolase (rxn02190_c0), EC 3.5.2.2
   H2O + Dihydrothymine → H+ + 3-Ureidoisobutyrate  (cytosol_0)
   Genes: ((FNEB6-bin-10.genome.CDS.12138 or FNEB6-bin-10.genome.CDS.12072)) or ((FNEB6-bin-10.genome.CDS.8431 or FNEB6-bin-10.genome.CDS.10371))

42. 3-Ureidoisobutyrate amidohydrolase (rxn03188_c0), EC 3.5.1.6
   H2O + 2 H+ + 3-Ureidoisobutyrate → CO2 + NH3 + 3-Aminoisobutanoate  (cytosol_0)
   Genes: FNEB6-bin-10.genome.CDS.11665